Pathway: Biosynthesis of cofactors - Mycobacterium tuberculosis CDC1551 (part 1 of 2)
KEGG pathway mtc01240
Organism: Mycobacterium tuberculosis CDC1551 (Prokaryotes > Bacteria > Actinomycetota > Mycobacterium)
Projected from a reference pathway through KEGG orthologs, so not all of it need apply to this organism.
Class: Pathway map

Cobalamin biosynthesis, cobyrinate a,c-diamide => cobalamin (module M00122, complete in this genome):
(1) Cob(II)yrinate a,c diamide => Adenosyl cobyrinate a,c diamide. 2 ATP + 2 Cob(II)yrinate a,c diamide + [Reduced NADPH---hemoprotein reductase] <=> 2 Triphosphate + 2 Adenosyl cobyrinate a,c diamide + [Oxidized NADPH---hemoprotein reductase] (R12184, EC 2.5.1.17). Catalysed by cob(I)alamin adenosyltransferase: MT1354; cob(I)alamin adenosyltransferase: cobA (MT2915).
(2) Adenosyl cobyrinate a,c diamide => Adenosyl cobyrinate hexaamide. Adenosyl cobyrinate a,c diamide + 4 L-Glutamine + 4 ATP + 4 H2O <=> Adenosyl cobyrinate hexaamide + 4 L-Glutamate + 4 Orthophosphate + 4 ADP (R05225, EC 6.3.5.10). Catalysed by adenosylcobyric acid synthase: cobQ-1 (MT0268).
(3) Adenosyl cobyrinate hexaamide => Adenosyl cobinamide. ATP + Adenosyl cobyrinate hexaamide + (R)-1-Aminopropan-2-ol <=> ADP + Orthophosphate + Adenosyl cobinamide (R07302, EC 6.3.1.10). Catalysed by adenosylcobinamide-phosphate synthase: cobD (MT2295).
(4) Adenosyl cobinamide => Adenosyl cobinamide phosphate. Adenosyl cobinamide + ATP <=> Adenosyl cobinamide phosphate + ADP (R05221, EC 2.7.1.156). Catalysed by adenosylcobinamide kinase / adenosylcobinamide-phosphate guanylyltransferase: cobU (MT0267). Alternatively: Adenosyl cobinamide + GTP <=> Adenosyl cobinamide phosphate + GDP (R06558, EC 2.7.1.156). Catalysed by adenosylcobinamide kinase / adenosylcobinamide-phosphate guanylyltransferase: cobU.
- Alternative to steps 3-4: Adenosyl cobyrinate hexaamide => Adenosyl cobinamide phosphate. Adenosyl cobyrinate hexaamide + D-1-Aminopropan-2-ol O-phosphate + ATP <=> Adenosyl cobinamide phosphate + ADP + Orthophosphate (R06529, EC 6.3.1.10). Catalysed by adenosylcobinamide-phosphate synthase: cobD.
(5) Adenosyl cobinamide phosphate => Adenosine-GDP-cobinamide. Adenosyl cobinamide phosphate + GTP <=> Adenosine-GDP-cobinamide + Diphosphate (R05222, EC 2.7.7.62). Catalysed by adenosylcobinamide kinase / adenosylcobinamide-phosphate guanylyltransferase: cobU.
(6) New starting compound: Dimethylbenzimidazole => N1-(5-Phospho-alpha-D-ribosyl)-5,6-dimethylbenzimidazole. Nicotinate D-ribonucleotide + Dimethylbenzimidazole <=> Nicotinate + N1-(5-Phospho-alpha-D-ribosyl)-5,6-dimethylbenzimidazole + H+ (R04148, EC 2.4.2.21). Catalysed by nicotinate-nucleotide--dimethylbenzimidazole phosphoribosyltransferase: cobT (MT2263).
(7) N1-(5-Phospho-alpha-D-ribosyl)-5,6-dimethylbenzimidazole => alpha-Ribazole. N1-(5-Phospho-alpha-D-ribosyl)-5,6-dimethylbenzimidazole + H2O <=> alpha-Ribazole + Orthophosphate (R04594, EC 3.1.3.73). Catalysed by ribonuclease H / adenosylcobalamin/alpha-ribazole phosphatase: MT2287.
(8) Adenosine-GDP-cobinamide + alpha-Ribazole => Cobamide coenzyme. Cobamide coenzyme + GMP <=> Adenosine-GDP-cobinamide + alpha-Ribazole (R05223, EC 2.7.8.26). Catalysed by adenosylcobinamide-GDP ribazoletransferase: cobS (MT2264).

Heme biosynthesis, bacteria, glutamyl-tRNA => coproporphyrin III => heme (module M00926, complete in this genome):
(1) L-Glutamyl-tRNA(Glu) => (S)-4-Amino-5-oxopentanoate. L-Glutamyl-tRNA(Glu) + NADPH + H+ <=> (S)-4-Amino-5-oxopentanoate + tRNA(Glu) + NADP+ (R04109, EC 1.2.1.70). Catalysed by glutamyl-tRNA reductase: hemA (MT0530).
(2) (S)-4-Amino-5-oxopentanoate => 5-Aminolevulinate. 5-Aminolevulinate <=> (S)-4-Amino-5-oxopentanoate (R02272, EC 5.4.3.8). Catalysed by glutamate-1-semialdehyde 2,1-aminomutase: hemL (MT0546).
(3) 5-Aminolevulinate => Porphobilinogen. 2 5-Aminolevulinate <=> Porphobilinogen + 2 H2O (R00036, EC 4.2.1.24). Catalysed by porphobilinogen synthase: hemB (MT0533).
(4) Porphobilinogen => Hydroxymethylbilane. 4 Porphobilinogen + H2O <=> Hydroxymethylbilane + 4 Ammonia (R00084, EC 2.5.1.61). Catalysed by hydroxymethylbilane synthase: hemC (MT0531).
(5) Hydroxymethylbilane => Uroporphyrinogen III. Hydroxymethylbilane <=> Uroporphyrinogen III + H2O (R03165, EC 4.2.1.75). Catalysed by uroporphyrinogen-III synthase: MT0273; uroporphyrinogen III methyltransferase / synthase: MT0532.
(6) Uroporphyrinogen III => Coproporphyrinogen III. Uroporphyrinogen III <=> Coproporphyrinogen III + 4 CO2 (R03197, EC 4.1.1.37). Catalysed by uroporphyrinogen decarboxylase: hemE (MT2752).
(7) Coproporphyrinogen III => Coproporphyrin III. Coproporphyrinogen III + 3 Oxygen <=> Coproporphyrin III + 3 Hydrogen peroxide (R04178, EC 1.3.3.15). Catalysed by protoporphyrinogen/coproporphyrinogen III oxidase: hemG (MT2751).
(8) Coproporphyrin III => Fe-coproporphyrin III. Fe-coproporphyrin III + 2 H+ <=> Coproporphyrin III + Fe2+ (R11329, EC 4.99.1.9). Catalysed by protoporphyrin/coproporphyrin ferrochelatase: hemH (MT1532).
(9) Fe-coproporphyrin III => Heme. Fe-coproporphyrin III + 2 Hydrogen peroxide <=> Heme + 2 CO2 + 4 H2O (R11522, EC 1.3.98.5). Catalysed by hydrogen peroxide-dependent heme synthase: MT2750.

Siroheme biosynthesis, glutamyl-tRNA => siroheme (module M00846, complete in this genome):
(1) L-Glutamyl-tRNA(Glu) => (S)-4-Amino-5-oxopentanoate. Reaction R04109 (hemA), as in step 1 of module M00926.
(2) (S)-4-Amino-5-oxopentanoate => 5-Aminolevulinate. Reaction R02272 (hemL), as in step 2 of module M00926.
(3) 5-Aminolevulinate => Porphobilinogen. Reaction R00036 (hemB), as in step 3 of module M00926.
(4) Porphobilinogen => Hydroxymethylbilane. Reaction R00084 (hemC), as in step 4 of module M00926.
(5) Hydroxymethylbilane => Uroporphyrinogen III. Reaction R03165 (MT0273, MT0532), as in step 5 of module M00926.
(6) Uroporphyrinogen III => Precorrin 2. 2 S-Adenosyl-L-methionine + Uroporphyrinogen III <=> 2 S-Adenosyl-L-homocysteine + Precorrin 2 (R03194, EC 2.1.1.107). Catalysed by uroporphyrin-III C-methyltransferase / precorrin-2 dehydrogenase / sirohydrochlorin ferrochelatase: cysG (MT2913); uroporphyrinogen III methyltransferase / synthase: MT0532.
(7) Precorrin 2 => Sirohydrochlorin. Precorrin 2 + NAD+ <=> Sirohydrochlorin + NADH + H+ (R03947, EC 1.3.1.76). Catalysed by uroporphyrin-III C-methyltransferase / precorrin-2 dehydrogenase / sirohydrochlorin ferrochelatase: cysG.
(8) Sirohydrochlorin => Siroheme. Siroheme + 2 H+ <=> Fe2+ + Sirohydrochlorin (R02864, EC 4.99.1.4). Catalysed by uroporphyrin-III C-methyltransferase / precorrin-2 dehydrogenase / sirohydrochlorin ferrochelatase: cysG.

Pyrimidine ribonucleotide biosynthesis, UMP => UDP/UTP,CDP/CTP (module M00052, complete in this genome):
(1) UMP <=> UDP. ATP + UMP <=> ADP + UDP (R00158, EC 2.7.4.22). Catalysed by uridylate kinase: pyrH (MT2951).
(2) UDP <=> UTP. ATP + UDP <=> ADP + UTP (R00156, EC 2.7.4.6). Catalysed by nucleoside-diphosphate kinase: ndk (MT2521).
(3) UTP => CTP. ATP + UTP + Ammonia <=> ADP + Orthophosphate + CTP (R00571, EC 6.3.4.2). Catalysed by CTP synthase: pyrG (MT1738). Alternatively: ATP + UTP + L-Glutamine + H2O <=> ADP + Orthophosphate + CTP + L-Glutamate (R00573, EC 6.3.4.2). Catalysed by CTP synthase: pyrG.
(4) CTP <=> CDP. ATP + CDP <=> ADP + CTP (R00570, EC 2.7.4.6). Catalysed by nucleoside-diphosphate kinase: ndk.

NAD biosynthesis, aspartate => quinolinate => NAD (module M00115, complete in this genome):
(1) L-Aspartate => Iminoaspartate. L-Aspartate + Oxygen <=> Iminoaspartate + Hydrogen peroxide (R00481, EC 1.4.3.16). Catalysed by L-aspartate oxidase: nadB (MT1631).
(2) Iminoaspartate => Quinolinate. Quinolinate + 2 H2O + Orthophosphate <=> Iminoaspartate + Glycerone phosphate (R04292, EC 2.5.1.72). Catalysed by quinolinate synthase: nadA (MT1630).
(3) Quinolinate => Nicotinate D-ribonucleotide. Nicotinate D-ribonucleotide + Diphosphate + CO2 <=> Quinolinate + 5-Phospho-alpha-D-ribose 1-diphosphate (R03348, EC 2.4.2.19). Catalysed by nicotinate-nucleotide pyrophosphorylase (carboxylating): nadC (MT1632).
(4) Nicotinate D-ribonucleotide => Deamino-NAD+. ATP + Nicotinate D-ribonucleotide <=> Diphosphate + Deamino-NAD+ (R03005, EC 2.7.7.18). Catalysed by nicotinate-nucleotide adenylyltransferase: MT2494.
(5) Deamino-NAD+ => NAD+. ATP + Deamino-NAD+ + L-Glutamine + H2O <=> AMP + Diphosphate + NAD+ + L-Glutamate (R00257, EC 6.3.5.1). Catalysed by NAD+ synthase (glutamine-hydrolysing): MT2513.

Pantothenate biosynthesis, valine/L-aspartate => pantothenate (module M00119, complete in this genome):
(1) L-Valine <=> 3-Methyl-2-oxobutanoic acid. L-Valine + 2-Oxoglutarate <=> 3-Methyl-2-oxobutanoic acid + L-Glutamate (R01214, EC 2.6.1.42). Catalysed by branched-chain amino acid aminotransferase: ilvE (MT2266).
(2) 3-Methyl-2-oxobutanoic acid => 2-Dehydropantoate. 5,10-Methylenetetrahydrofolate + 3-Methyl-2-oxobutanoic acid + H2O <=> Tetrahydrofolate + 2-Dehydropantoate (R01226, EC 2.1.2.11). Catalysed by 3-methyl-2-oxobutanoate hydroxymethyltransferase: panB (MT2284).
(3) 2-Dehydropantoate => (R)-Pantoate. (R)-Pantoate + NADP+ <=> 2-Dehydropantoate + NADPH + H+ (R02472, EC 1.1.1.169). Catalysed by 2-dehydropantoate 2-reductase: MT2649.
(4) New starting compound: L-Aspartate => beta-Alanine. L-Aspartate <=> beta-Alanine + CO2 (R00489, EC 4.1.1.11). Catalysed by aspartate 1-decarboxylase: panD (MT3706.1).
(5) (R)-Pantoate + beta-Alanine => Pantothenate. ATP + (R)-Pantoate + beta-Alanine <=> AMP + Diphosphate + Pantothenate (R02473, EC 6.3.2.1). Catalysed by pantoate--beta-alanine ligase: panC (MT3707).

Coenzyme A biosynthesis, pantothenate => CoA (module M00120, complete in this genome):
(1) Pantothenate => D-4'-Phosphopantothenate. ATP + Pantothenate <=> ADP + D-4'-Phosphopantothenate (R03018, EC 2.7.1.33). Catalysed by type I pantothenate kinase: panK (MT1124); type III pantothenate kinase: MT3706.
(2) D-4'-Phosphopantothenate => (R)-4'-Phosphopantothenoyl-L-cysteine. CTP + D-4'-Phosphopantothenate + L-Cysteine <=> CMP + Diphosphate + (R)-4'-Phosphopantothenoyl-L-cysteine (R04231, EC 6.3.2.5). Catalysed by phosphopantothenoylcysteine decarboxylase / phosphopantothenate---cysteine ligase: dfp (MT1436).
(3) (R)-4'-Phosphopantothenoyl-L-cysteine => Pantetheine 4'-phosphate. (R)-4'-Phosphopantothenoyl-L-cysteine <=> Pantetheine 4'-phosphate + CO2 (R03269, EC 4.1.1.36). Catalysed by phosphopantothenoylcysteine decarboxylase / phosphopantothenate---cysteine ligase: dfp.
(4) Pantetheine 4'-phosphate => Dephospho-CoA. ATP + Pantetheine 4'-phosphate <=> Diphosphate + Dephospho-CoA (R03035, EC 2.7.7.3). Catalysed by pantetheine-phosphate adenylyltransferase: kdtB (MT3043).
(5) Dephospho-CoA => CoA. ATP + Dephospho-CoA <=> ADP + CoA (R00130, EC 2.7.1.24). Catalysed by dephospho-CoA kinase: MT1667.

Biotin biosynthesis, pimeloyl-ACP/CoA => biotin (module M00123, complete in this genome):
(1) Pimeloyl-[acyl-carrier protein] => 8-Amino-7-oxononanoate. Pimeloyl-[acyl-carrier protein] + L-Alanine <=> 8-Amino-7-oxononanoate + Acyl-carrier protein + CO2 (R10124, EC 2.3.1.47). Catalysed by 8-amino-7-oxononanoate synthase: MT0037, bioF (MT1620).
(2) New starting compound: Pimeloyl-CoA => 8-Amino-7-oxononanoate. Pimeloyl-CoA + L-Alanine <=> 8-Amino-7-oxononanoate + CoA + CO2 (R03210, EC 2.3.1.47). Catalysed by 8-amino-7-oxononanoate synthase: MT0037, bioF.
(3) 8-Amino-7-oxononanoate => 7,8-Diaminononanoate. S-Adenosyl-L-methionine + 8-Amino-7-oxononanoate <=> S-Adenosyl-4-methylthio-2-oxobutanoate + 7,8-Diaminononanoate (R03231, EC 2.6.1.62). Catalysed by adenosylmethionine---8-amino-7-oxononanoate aminotransferase: bioA (MT1619).
(4) 7,8-Diaminononanoate => Dethiobiotin. ATP + 7,8-Diaminononanoate + CO2 <=> ADP + Orthophosphate + Dethiobiotin (R03182, EC 6.3.3.3). Catalysed by dethiobiotin synthetase: bioD (MT1621).
(5) Dethiobiotin => Biotin. Dethiobiotin + Sulfur donor + 2 S-Adenosyl-L-methionine + 2 e- + 2 H+ <=> Biotin + 2 L-Methionine + 2 5'-Deoxyadenosine (R01078, EC 2.8.1.6). Catalysed by biotin synthase: bioB (MT1624).

Adenine ribonucleotide biosynthesis, IMP => ADP,ATP (module M00049, complete in this genome):
(1) IMP => N6-(1,2-Dicarboxyethyl)-AMP. GTP + IMP + L-Aspartate <=> GDP + Orthophosphate + N6-(1,2-Dicarboxyethyl)-AMP (R01135, EC 6.3.4.4). Catalysed by adenylosuccinate synthase: purA (MT0373).
(2) N6-(1,2-Dicarboxyethyl)-AMP => AMP. N6-(1,2-Dicarboxyethyl)-AMP <=> Fumarate + AMP (R01083, EC 4.3.2.2). Catalysed by adenylosuccinate lyase: purB (MT0801).
(3) AMP => ADP. ATP + AMP <=> 2 ADP (R00127, EC 2.7.4.3). Catalysed by adenylate kinase: adk (MT0757).
(4) ADP => ATP. ATP + NDP <=> ADP + Nucleoside triphosphate (R00331, EC 2.7.4.6). Catalysed by nucleoside-diphosphate kinase: ndk.

Lipoic acid biosynthesis, plants and bacteria, octanoyl-ACP => dihydrolipoyl-E2/H (module M00881, complete in this genome):
(1) Octanoyl-[acp] => [Lipoyl-carrier protein E2]-N6-octanoyl-L-lysine. Octanoyl-[acp] + Lipoyl-carrier protein E2 <=> [Lipoyl-carrier protein E2]-N6-octanoyl-L-lysine + Acyl-carrier protein (R12427, EC 2.3.1.181). Catalysed by lipoyl(octanoyl) transferase: lipB (MT2274).
(2) [Lipoyl-carrier protein E2]-N6-octanoyl-L-lysine => Enzyme N6-(dihydrolipoyl)lysine. [Lipoyl-carrier protein E2]-N6-octanoyl-L-lysine + [Fe-S] cluster scaffold protein carrying a [4Fe-4S]2+ cluster + 2 S-Adenosyl-L-methionine + 2 Reduced [2Fe-2S] ferredoxin + 8 H+ <=> Enzyme N6-(dihydrolipoyl)lysine + [Fe-S] cluster scaffold protein + 2 Hydrogen sulfide + 4 Fe2+ + 2 L-Methionine + 2 5'-Deoxyadenosine + 2 Oxidized [2Fe-2S] ferredoxin (R12423, EC 2.8.1.8). Catalysed by lipoyl synthase: lipA (MT2275).
(3) From the substrate of step 1: Octanoyl-[acp] => [Glycine cleavage system H]-N6-octanoyl-L-lysine. Octanoyl-[acp] + Glycine cleavage system H <=> [Glycine cleavage system H]-N6-octanoyl-L-lysine + Acyl-carrier protein (R12428, EC 2.3.1.181). Catalysed by lipoyl(octanoyl) transferase: lipB.
(4) [Glycine cleavage system H]-N6-octanoyl-L-lysine => Dihydrolipoylprotein. [Glycine cleavage system H]-N6-octanoyl-L-lysine + [Fe-S] cluster scaffold protein carrying a [4Fe-4S]2+ cluster + 2 S-Adenosyl-L-methionine + 2 Reduced [2Fe-2S] ferredoxin + 8 H+ <=> Dihydrolipoylprotein + [Fe-S] cluster scaffold protein + 2 Hydrogen sulfide + 4 Fe2+ + 2 L-Methionine + 2 5'-Deoxyadenosine + 2 Oxidized [2Fe-2S] ferredoxin (R12424, EC 2.8.1.8). Catalysed by lipoyl synthase: lipA.

Cobalamin biosynthesis, aerobic, uroporphyrinogen III => precorrin 2 => cobyrinate a,c-diamide (module M00925, partly present):
(1) Uroporphyrinogen III => Precorrin 2. Reaction R03194 (cysG, MT0532), as in step 6 of module M00846.
(2) Precorrin 2 => Precorrin 3A. S-Adenosyl-L-methionine + Precorrin 2 <=> S-Adenosyl-L-homocysteine + Precorrin 3A + H+ (R03948, EC 2.1.1.130). Catalysed by precorrin-2 C20-methyltransferase / precorrin-3B C17-methyltransferase: cobIJ (MT2126).
(3) Precorrin 3A => Precorrin 3B. Precorrin 3A + Oxygen + NADH + H+ <=> Precorrin 3B + NAD+ + H2O (R05217, EC 1.14.13.83). Catalysed by precorrin-3B synthase: MT2124.
(4) Precorrin 3B => Precorrin 4. S-Adenosyl-L-methionine + Precorrin 3B <=> S-Adenosyl-L-homocysteine + Precorrin 4 (R05180, EC 2.1.1.131). Catalysed by precorrin-2 C20-methyltransferase / precorrin-3B C17-methyltransferase: cobIJ.
(5) Precorrin 4 => Precorrin 5. S-Adenosyl-L-methionine + Precorrin 4 <=> S-Adenosyl-L-homocysteine + Precorrin 5 (R05181, EC 2.1.1.133). Catalysed by precorrin-4/cobalt-precorrin-4 C11-methyltransferase: cobM (MT2131).
(6) Precorrin 5 => Precorrin 6X. Reaction R05219. No gene is listed for this step.
(7) Precorrin 6X => Precorrin 6Y. Precorrin 6Y + NADP+ <=> Precorrin 6X + NADPH + H+ (R05150, EC 1.3.1.54). Catalysed by precorrin-6A/cobalt-precorrin-6A reductase: cobK (MT2130).
(8) Precorrin 6Y => Precorrin 8X. 2 S-Adenosyl-L-methionine + Precorrin 6Y <=> 2 S-Adenosyl-L-homocysteine + Precorrin 8X + CO2 (R05149, EC 2.1.1.132). Catalysed by precorrin-6B C5,15-methyltransferase / cobalt-precorrin-6B C5,C15-methyltransferase: cobL (MT2132).
(9) Precorrin 8X <=> Hydrogenobyrinate (R05177, EC 5.4.99.61). Catalysed by precorrin-8X/cobalt-precorrin-8 methylmutase: cobH (MT2125).
(10) Hydrogenobyrinate => Hydrogenobyrinate a,c diamide. Hydrogenobyrinate + 2 L-Glutamine + 2 ATP + 2 H2O <=> Hydrogenobyrinate a,c diamide + 2 Orthophosphate + 2 L-Glutamate + 2 ADP (R05224, EC 6.3.5.9). Catalysed by cobyrinic acid a,c-diamide synthase: cobB (MT2914).
(11) Hydrogenobyrinate a,c diamide => Cob(II)yrinate a,c diamide. Hydrogenobyrinate a,c diamide + Cobalt ion + ATP + H2O <=> Cob(II)yrinate a,c diamide + Orthophosphate + ADP + H+ (R05227, EC 6.6.1.2). Catalysed by cobaltochelatase CobN: cobN (MT2121).

Heme biosynthesis, plants and bacteria, glutamate => heme (module M00121, partly present):
(1) L-Glutamate => L-Glutamyl-tRNA(Glu). tRNA(Glu) + L-Glutamate + ATP <=> L-Glutamyl-tRNA(Glu) + Diphosphate + AMP (R05578, EC 6.1.1.17). Catalysed by glutamyl-tRNA synthetase: gltX (MT3070).
(2) L-Glutamyl-tRNA(Glu) => (S)-4-Amino-5-oxopentanoate. Reaction R04109 (hemA), as in step 1 of module M00926.
(3) (S)-4-Amino-5-oxopentanoate => 5-Aminolevulinate. Reaction R02272 (hemL), as in step 2 of module M00926.
(4) 5-Aminolevulinate => Porphobilinogen. Reaction R00036 (hemB), as in step 3 of module M00926.
(5) Porphobilinogen => Hydroxymethylbilane. Reaction R00084 (hemC), as in step 4 of module M00926.
(6) Hydroxymethylbilane => Uroporphyrinogen III. Reaction R03165 (MT0273, MT0532), as in step 5 of module M00926.
(7) Uroporphyrinogen III => Coproporphyrinogen III. Reaction R03197 (hemE), as in step 6 of module M00926.
(8) Coproporphyrinogen III => Protoporphyrinogen IX. Reaction R03220 or R06895. No gene is listed for this step.
(9) Protoporphyrinogen IX => Protoporphyrin. Protoporphyrinogen IX + 3 Oxygen <=> Protoporphyrin + 3 Hydrogen peroxide (R03222, EC 1.3.3.4). Catalysed by protoporphyrinogen/coproporphyrinogen III oxidase: hemG.
(10) Protoporphyrin => Heme. Protoporphyrin + Fe2+ <=> Heme + 2 H+ (R00310, EC 4.98.1.1). Catalysed by protoporphyrin/coproporphyrin ferrochelatase: hemH.

Riboflavin biosynthesis, plants and bacteria, GTP => riboflavin/FMN/FAD (module M00125, partly present):
(1) GTP => 2,5-Diamino-6-(5-phospho-D-ribosylamino)pyrimidin-4(3H)-one. GTP + 4 H2O <=> Formate + 2,5-Diamino-6-(5-phospho-D-ribosylamino)pyrimidin-4(3H)-one + 2 Orthophosphate (R00425, EC 3.5.4.25). Catalysed by 3,4-dihydroxy 2-butanone 4-phosphate synthase / GTP cyclohydrolase II: MT1458, MT1990.
(2) 2,5-Diamino-6-(5-phospho-D-ribosylamino)pyrimidin-4(3H)-one => 5-Amino-6-(5'-phosphoribosylamino)uracil. 2,5-Diamino-6-(5-phospho-D-ribosylamino)pyrimidin-4(3H)-one + H2O <=> 5-Amino-6-(5'-phosphoribosylamino)uracil + Ammonia (R03459, EC 3.5.4.26). Catalysed by diaminohydroxyphosphoribosylaminopyrimidine deaminase / 5-amino-6-(5-phosphoribosylamino)uracil reductase: ribD (MT1453).
(3) 5-Amino-6-(5'-phosphoribosylamino)uracil => 5-Amino-6-(5'-phospho-D-ribitylamino)uracil. 5-Amino-6-(5'-phospho-D-ribitylamino)uracil + NADP+ <=> 5-Amino-6-(5'-phosphoribosylamino)uracil + NADPH + H+ (R03458, EC 1.1.1.193). Catalysed by diaminohydroxyphosphoribosylaminopyrimidine deaminase / 5-amino-6-(5-phosphoribosylamino)uracil reductase: ribD.
(4) 5-Amino-6-(5'-phospho-D-ribitylamino)uracil => 5-Amino-6-(1-D-ribitylamino)uracil. Reaction R07280. No gene is listed for this step.
(5) New starting compound: D-Ribulose 5-phosphate => L-3,4-Dihydroxybutan-2-one 4-phosphate. D-Ribulose 5-phosphate <=> L-3,4-Dihydroxybutan-2-one 4-phosphate + Formate (R07281, EC 4.1.99.12). Catalysed by 3,4-dihydroxy 2-butanone 4-phosphate synthase / GTP cyclohydrolase II: MT1458, MT1990.
(6) 5-Amino-6-(1-D-ribitylamino)uracil + L-3,4-Dihydroxybutan-2-one 4-phosphate => 6,7-Dimethyl-8-(D-ribityl)lumazine. 5-Amino-6-(1-D-ribitylamino)uracil + L-3,4-Dihydroxybutan-2-one 4-phosphate <=> 6,7-Dimethyl-8-(D-ribityl)lumazine + 2 H2O + Orthophosphate (R04457, EC 2.5.1.78). Catalysed by 6,7-dimethyl-8-ribityllumazine synthase: ribH (MT1459).
(7) 6,7-Dimethyl-8-(D-ribityl)lumazine => Riboflavin. 2 6,7-Dimethyl-8-(D-ribityl)lumazine <=> Riboflavin + 5-Amino-6-(1-D-ribitylamino)uracil (R00066, EC 2.5.1.9). Catalysed by riboflavin synthase: ribE (MT1456).
(8) Riboflavin => FMN. ATP + Riboflavin <=> ADP + FMN (R00549, EC 2.7.1.26). Catalysed by riboflavin kinase / FMN adenylyltransferase: ribF (MT2856).
(9) FMN => FAD. ATP + FMN <=> Diphosphate + FAD (R00161, EC 2.7.7.2). Catalysed by riboflavin kinase / FMN adenylyltransferase: ribF.

Menaquinone biosynthesis, chorismate (+ polyprenyl-PP) => menaquinol (module M00116, partly present):
(1) Chorismate <=> Isochorismate. Reaction R01717. No gene is listed for this step.
(2) Isochorismate => 2-Succinyl-5-enolpyruvyl-6-hydroxy-3-cyclohexene-1-carboxylate. Isochorismate + 2-Oxoglutarate <=> 2-Succinyl-5-enolpyruvyl-6-hydroxy-3-cyclohexene-1-carboxylate + CO2 (R08165, EC 2.2.1.9). Catalysed by 2-succinyl-5-enolpyruvyl-6-hydroxy-3-cyclohexene-1-carboxylate synthase: menD (MT0581).
(3) 2-Succinyl-5-enolpyruvyl-6-hydroxy-3-cyclohexene-1-carboxylate => (1R,6R)-6-Hydroxy-2-succinylcyclohexa-2,4-diene-1-carboxylate. Reaction R08166. No gene is listed for this step.
